Glycolysis / Gluconeogenesis in Achromobacter xylosoxidans
Subsystem of Achromobacter xylosoxidans GCF_001641525.1 (cristalzucsd/Achromobacter_xylosoxidans), a genome-scale metabolic model of Achromobacter xylosoxidans. It holds 16 reactions and 18 genes.
The model file names no subsystems; reactions are grouped by the subsystem or pathway that their identifiers have in BiGG, VMH, KEGG or MetaCyc, so a group may be only a fragment of its pathway.

reaction | equation | compartment | EC | gene rule | PMID
GLGC: Glucose-1-phosphate adenylyltransferase | H+ + ATP + D-Glucose 1-phosphate => ADPglucose + Diphosphate | cytoplasm | 2.7.7.27 | - | -
GLCS1: Glycogen synthase (ADPGlc) | ADPglucose => H+ + ADP + Glycogen | cytoplasm | 2.4.1.21 | - | -
G1PP: Glucose-1-phosphatase | D-Glucose 1-phosphate + H2O => Phosphate + D-Glucose | cytoplasm | 3.1.3.10 | - | -
ENO: Enolase | D-Glycerate 2-phosphate <=> Phosphoenolpyruvate + H2O | cytoplasm | 4.2.1.11 | G_WP_063956600__46__1 | -
PYK: Pyruvate kinase | Phosphoenolpyruvate + H+ + ADP => ATP + Pyruvate | cytoplasm | 2.7.1.40 | G_WP_063955178__46__1 | -
PPS: Phosphoenolpyruvate synthase | ATP + H2O + Pyruvate => Phosphoenolpyruvate + 2 H+ + Phosphate + AMP | cytoplasm | 2.7.9.2 | G_WP_063952325__46__1 or G_WP_063954809__46__1 | -
PDH: Pyruvate dehydrogenase | NAD+ + Pyruvate + CoA => Acetyl-CoA + NADH + CO2 | cytoplasm | 1.8.1.4, 1.2.1.51, 1.2.4.1, 2.3.1.12 | (G_WP_063952713__46__1 or G_WP_063953490__46__1 or G_WP_063953490__46__1) and G_WP_063953489__46__1 and G_WP_063953488__46__1 and G_WP_063954595__46__1 | -
FBA: Fructose-bisphosphate aldolase | D-Fructose 1,6-bisphosphate <=> Dihydroxyacetone phosphate + Glyceraldehyde 3-phosphate | cytoplasm | 4.1.2.13 | G_WP_056326713__46__1 | -
TPI: Triose-phosphate isomerase | Dihydroxyacetone phosphate <=> Glyceraldehyde 3-phosphate | cytoplasm | 5.3.1.1 | G_WP_056321524__46__1 | -
GAPD: Glyceraldehyde-3-phosphate dehydrogenase | NAD+ + Glyceraldehyde 3-phosphate + Phosphate <=> 3-Phospho-D-glyceroyl phosphate + H+ + NADH | cytoplasm | 1.2.1.12, 1.2.1.59 | G_WP_056326654__46__1 | -
PGK: Phosphoglycerate kinase | 3-Phospho-D-glycerate + ATP <=> 3-Phospho-D-glyceroyl phosphate + ADP | cytoplasm | 2.7.2.3 | G_WP_063953232__46__1 | -
PGI: Glucose-6-phosphate isomerase | D-Glucose 6-phosphate <=> D-Fructose 6-phosphate | cytoplasm | 5.3.1.9 | G_WP_063956228__46__1 or G_WP_063956688__46__1 | -
G1PPpp: Glucose-1-phosphatase | H2O + D-Glucose 1-phosphate => D-Glucose + Phosphate | periplasm | 3.1.3.10 | - | -
PGM: Phosphoglycerate mutase | D-Glycerate 2-phosphate <=> 3-Phospho-D-glycerate | cytoplasm | 5.4.2.1, 5.4.2.11, 5.4.2.12 | G_WP_056319742__46__1 | -
G6PP: Glucose-6-phosphate phosphatase | H2O + D-Glucose 6-phosphate => Phosphate + D-Glucose | cytoplasm | 3.1.3.9, 3.1.3.58 | G_WP_063951867__46__1 | -
FBP: Fructose-bisphosphatase | D-Fructose 1,6-bisphosphate + H2O => Phosphate + D-Fructose 6-phosphate | cytoplasm | 3.1.3.11 | G_WP_063952865__46__1 | -

Genes: G_WP_063955178__46__1, G_WP_063956600__46__1, G_WP_056326713__46__1, G_WP_063952325__46__1, G_WP_063954809__46__1, G_WP_063956228__46__1, G_WP_063956688__46__1, G_WP_063953232__46__1, G_WP_056326654__46__1, G_WP_056319742__46__1, G_WP_056321524__46__1, G_WP_063951867__46__1, G_WP_063952865__46__1, G_WP_063952713__46__1, G_WP_063953490__46__1, G_WP_063953489__46__1, G_WP_063953488__46__1, G_WP_063954595__46__1